Fatty acid elongation in Gemmatimonas aurantiaca T-27
Subsystem of KBase model GCF_000010305.1, a genome-scale metabolic model of Gemmatimonas aurantiaca T-27. It holds 17 reactions and 12 genes.
The model file names no subsystems; reactions are grouped by the subsystem or pathway that their identifiers have in BiGG, VMH, KEGG or MetaCyc, so a group may be only a fragment of its pathway.

reaction | equation | compartment | EC | gene rule | PMID
(S)-3-Hydroxyhexadecanoyl-CoA:NAD+ oxidoreductase | NAD + (S)-3-Hydroxyhexadecanoyl-CoA ⇌ NADH + H+ + 3-Oxopalmitoyl-CoA | cytosol | 1.1.1.211, 1.1.1.35 | GAU_RS14645 and GAU_RS14145 and GAU_RS05400 | -
myristoyl-CoA:acetylCoA C-myristoyltransferase | Acetyl-CoA + Myristoyl-CoA ⇌ CoA + 3-Oxopalmitoyl-CoA | cytosol | 2.3.1.155, 2.3.1.16 | GAU_RS14650 and GAU_RS05410 and GAU_RS16565 and GAU_RS14150 and GAU_RS06580 | -
Hexanoyl-CoA:acetyl-CoA C-acyltransferase | Acetyl-CoA + Hexanoyl-CoA ⇌ CoA + 3-Oxooctanoyl-CoA | cytosol | 2.3.1.16 | GAU_RS14650 and GAU_RS05410 and GAU_RS16565 and GAU_RS14150 and GAU_RS06580 | -
(S)-Hydroxyoctanoyl-CoA:NAD+ oxidoreductase | NAD + (S)-Hydroxyoctanoyl-CoA ⇌ NADH + H+ + 3-Oxooctanoyl-CoA | cytosol | 1.1.1.211, 1.1.1.35 | GAU_RS14645 and GAU_RS14145 and GAU_RS05400 | -
(S)-Hydroxydecanoyl-CoA hydro-lyase | (S)-Hydroxydecanoyl-CoA ⇌ H2O + (2E)-Decenoyl-CoA | cytosol | 4.2.1.17, 4.2.1.74 | GAU_RS14645 and GAU_RS05395 and GAU_RS04160 and GAU_RS18305 and GAU_RS16710 | -
(S)-3-Hydroxydodecanoyl-CoA hydro-lyase | (S)-3-Hydroxydodecanoyl-CoA ⇌ H2O + (2E)-Dodecenoyl-CoA | cytosol | 4.2.1.17, 4.2.1.74 | GAU_RS14645 and GAU_RS05395 and GAU_RS04160 and GAU_RS18305 and GAU_RS16710 | -
(S)-3-Hydroxytetradecanoyl-CoA:NAD+ oxidoreductase | NAD + (S)-3-Hydroxytetradecanoyl-CoA ⇌ NADH + H+ + 3-Oxotetradecanoyl-CoA | cytosol | 1.1.1.211, 1.1.1.35 | GAU_RS14645 and GAU_RS14145 and GAU_RS05400 | -
Lauroyl-CoA:acetyl-CoA C-acyltransferase | Acetyl-CoA + Lauroyl-CoA ⇌ CoA + 3-Oxotetradecanoyl-CoA | cytosol | 2.3.1.16 | GAU_RS14650 and GAU_RS05410 and GAU_RS16565 and GAU_RS14150 and GAU_RS06580 | -
(S)-3-Hydroxyhexadecanoyl-CoA hydro-lyase | (S)-3-Hydroxyhexadecanoyl-CoA ⇌ H2O + (2E)-Hexadecenoyl-CoA | cytosol | 4.2.1.17, 4.2.1.74 | GAU_RS14645 and GAU_RS05395 and GAU_RS04160 and GAU_RS18305 and GAU_RS16710 | -
(S)-Hydroxydecanoyl-CoA:NAD+ oxidoreductase | NAD + (S)-Hydroxydecanoyl-CoA ⇌ NADH + H+ + 3-Oxodecanoyl-CoA | cytosol | 1.1.1.211, 1.1.1.35 | GAU_RS14645 and GAU_RS14145 and GAU_RS05400 | -
Octanoyl-CoA:acetyl-CoA C-acyltransferase | Acetyl-CoA + Octanoyl-CoA ⇌ CoA + 3-Oxodecanoyl-CoA | cytosol | 2.3.1.16 | GAU_RS14650 and GAU_RS05410 and GAU_RS16565 and GAU_RS14150 and GAU_RS06580 | -
(S)-Hydroxyoctanoyl-CoA hydro-lyase | (S)-Hydroxyoctanoyl-CoA ⇌ H2O + (2E)-Octenoyl-CoA | cytosol | 4.2.1.17, 4.2.1.74 | GAU_RS14645 and GAU_RS05395 and GAU_RS04160 and GAU_RS18305 and GAU_RS16710 | -
Decanoyl-CoA:acetyl-CoA C-acyltransferase | Acetyl-CoA + Decanoyl-CoA ⇌ CoA + 3-Oxododecanoyl-CoA | cytosol | 2.3.1.16 | GAU_RS14650 and GAU_RS05410 and GAU_RS16565 and GAU_RS14150 and GAU_RS06580 | -
(S)-3-Hydroxydodecanoyl-CoA:NAD+ oxidoreductase | NAD + (S)-3-Hydroxydodecanoyl-CoA ⇌ NADH + H+ + 3-Oxododecanoyl-CoA | cytosol | 1.1.1.211, 1.1.1.35 | GAU_RS14645 and GAU_RS14145 and GAU_RS05400 | -
(S)-Hydroxyhexanoyl-CoA:NAD+ oxidoreductase | NAD + (S)-Hydroxyhexanoyl-CoA ⇌ NADH + H+ + 3-Oxohexanoyl-CoA | cytosol | 1.1.1.211, 1.1.1.35 | GAU_RS14645 and GAU_RS14145 and GAU_RS05400 | -
butanoyl-CoA:acetyl-CoA C-butanoyltransferase | Acetyl-CoA + Butyryl-CoA ⇌ CoA + 3-Oxohexanoyl-CoA | cytosol | 2.3.1.16, 2.3.1.9 | (GAU_RS14650 and GAU_RS05410 and GAU_RS16565 and GAU_RS14150 and GAU_RS06580) or (GAU_RS14650 and GAU_RS05410 and GAU_RS16565 and GAU_RS14150 and GAU_RS06580) | -
(S)-3-Hydroxytetradecanoyl-CoA hydro-lyase | (S)-3-Hydroxytetradecanoyl-CoA ⇌ H2O + (2E)-Tetradecenoyl-CoA | cytosol | 4.2.1.17, 4.2.1.74 | GAU_RS14645 and GAU_RS05395 and GAU_RS04160 and GAU_RS18305 and GAU_RS16710 | -

Genes: GAU_RS14645, GAU_RS14145, GAU_RS05400, GAU_RS14650, GAU_RS05410, GAU_RS16565, GAU_RS14150, GAU_RS06580, GAU_RS05395, GAU_RS04160, GAU_RS18305, GAU_RS16710